A KEGG organism pathway
Organism: Sulfurospirillum diekertiae JPD-1 (Prokaryotes > Bacteria > Campylobacterota > Sulfurospirillum)
The steps and any description are KEGG's general ones. This genome's genes are matched to them by orthology.

## Reactions
  D-Glucose 1-phosphate => UDP-glucose. UTP + D-Glucose 1-phosphate <=> Diphosphate + UDP-glucose (R00289, EC 2.7.7.9). Catalysed by UTP--glucose-1-phosphate uridylyltransferase: SJPD1_0077.
  D-Ribulose 5-phosphate <=> D-Xylulose 5-phosphate (R01529, EC 5.1.3.1). Catalysed by ribulose-phosphate 3-epimerase: SJPD1_1993.

This pathway is Pentose and glucuronate interconversions - Sulfurospirillum diekertiae JPD-1.
KEGG pathway sulj00040
Class: Metabolism > Carbohydrate metabolism
